One subsystem of Generated by homology with MetaCyc database (JunGeng/Microbiota-D3), a genome-scale metabolic model of Roseburia hominis: 3 reactions and 3 genes.

1. L-aspartate oxidase, EC 1.4.3.16
   L-aspartate + oxygen => hydrogen peroxide + 2-iminosuccinate + H+  (system)
   Genes: WP_014079616.1

2. quinolinate synthase, EC 2.5.1.72
   glycerone phosphate + 2-iminosuccinate => phosphate + quinolinate + 2 H2O  (system)
   Genes: WP_014081036.1

3. quinolinate phosphoribosyl transferase (decarboxylating);quinolinate phosphoribosyltransferase (decarboxylating);nicotinate-nucleotide pyrophosphorylase, EC 2.4.2.19
   2 H+ + 5-phospho-alpha-D-ribose 1-diphosphate + quinolinate => CO2 + beta-nicotinate D-ribonucleotide + diphosphate  (system)
   Genes: WP_014079617.1

Subsystem: nicotine biosynthesis